Cardiolipin Biosynthesis CL(i-12:0/i-12:0/i-17:0/a-21:0)[rac] (SMP0376494)

Organism: Homo sapiens
Category: Metabolite Pathway / Metabolic

Description
Cardiolipin (CL) is an important component of the inner mitochondrial membrane where it constitutes about 20% of the total lipid composition. It is essential for the optimal function of numerous enzymes that are involved in mitochondrial energy metabolism (Wikipedia). Cardiolipin biosynthesis occurs mainly in the mitochondria, but there also exists an alternative synthesis route for CDP-diacylglycerol that takes place in the endoplasmic reticulum. This second route may supplement this pathway. All membrane-localized enzymes are coloured dark green in the image. First, dihydroxyacetone phosphate (or glycerone phosphate) from glycolysis is used by the cytosolic enzyme glycerol-3-phosphate dehydrogenase [NAD(+)] to synthesize sn-glycerol 3-phosphate. Second, the mitochondrial outer membrane enzyme glycerol-3-phosphate acyltransferase esterifies an acyl-group to the sn-1 position of sn-glycerol 3-phosphate to form 1-acyl-sn-glycerol 3-phosphate (lysophosphatidic acid or LPA). Third, the enzyme 1-acyl-sn-glycerol-3-phosphate acyltransferase converts LPA into phosphatidic acid (PA or 1,2-diacyl-sn-glycerol 3-phosphate) by esterifying an acyl-group to the sn-2 position of the glycerol backbone. PA is then transferred to the inner mitochondrial membrane to continue cardiolipin synthesis. Fourth, magnesium-dependent phosphatidate cytidylyltransferase catalyzes the conversion of PA into CDP-diacylglycerol. Fifth, CDP-diacylglycerol--glycerol-3-phosphate 3-phosphatidyltransferase synthesizes phosphatidylglycerophosphate (PGP). Sixth, phosphatidylglycerophosphatase and protein-tyrosine phosphatase dephosphorylates PGP to form phosphatidylglycerol (PG). Last, cardiolipin synthase catalyzes the synthesis of cardiolipin by transferring a phosphatidyl group from a second CDP-diacylglycerol to PG. It requires a divalent metal cation cofactor.

Proteins
Glycerol-3-phosphate dehydrogenase [NAD(+)], cytoplasmic (GPD1, P21695); 1-Acyl-sn-glycerol-3-phosphate acyltransferase epsilon (AGPAT5, Q9NUQ2); Phosphatidate cytidylyltransferase 2 (CDS2, O95674); CDP-diacylglycerol--glycerol-3-phosphate 3-phosphatidyltransferase, mitochondrial (PGS1, Q32NB8); Phosphatidylglycerophosphatase and protein-tyrosine phosphatase 1 (PTPMT1, Q8WUK0); Cardiolipin synthase (CRLS1, Q9UJA2); Glycerol-3-phosphate acyltransferase

Genes in the diagram
GPAM

Metabolites
CDP-DG(i-12:0/i-12:0); CDP-DG(i-17:0/a-21:0); Coenzyme A; Cytidine monophosphate; Cytidine triphosphate; Dihydroxyacetone phosphate; Glycerol 3-phosphate; Hydrogen Ion; Isododecanoyl-CoA; LysoPA(i-12:0/0:0); NAD; NADH; PA(i-12:0/i-12:0); PG(16:0/16:0); PGP(i-12:0/i-12:0); Phosphate; Pyrophosphate; Water

Reactions among these elements
1. Dihydroxyacetone phosphate + NADH => Glycerol 3-phosphate + NAD; catalyst: Glycerol-3-phosphate dehydrogenase [NAD(+)], cytoplasmic (GPD1)
2. Isododecanoyl-CoA + Glycerol 3-phosphate => Coenzyme A + LysoPA(i-12:0/0:0); catalyst: Glycerol-3-phosphate acyltransferase (GPAM)
3. LysoPA(i-12:0/0:0) + Isododecanoyl-CoA => PA(i-12:0/i-12:0) + Coenzyme A; catalyst: 1-Acyl-sn-glycerol-3-phosphate acyltransferase epsilon (AGPAT5)
4. Cytidine triphosphate + PA(i-12:0/i-12:0) => Pyrophosphate + CDP-DG(i-12:0/i-12:0); catalyst: Phosphatidate cytidylyltransferase 2 (CDS2)
5. CDP-DG(i-12:0/i-12:0) + Glycerol 3-phosphate => PGP(i-12:0/i-12:0) + Cytidine monophosphate; catalyst: CDP-diacylglycerol--glycerol-3-phosphate 3-phosphatidyltransferase, mitochondrial (PGS1)

References
PMID 16678169, PMID 21173190, PMID 22409430, PMID 16460752, PMID 24549054, PMID 7772607, PMID 14702039, PMID 17974005